One subsystem of 1386968.3 (emmamglass/Bacterial_Pathogens_GENRE_Database), a genome-scale metabolic model of Francisella tularensis subsp. novicida PA10-7858: 19 reactions and 24 genes.
The model file names no subsystems; reactions are grouped by the subsystem or pathway that their identifiers have in BiGG, VMH, KEGG or MetaCyc, so a group may be only a fragment of its pathway.
The model names genes by KEGG entries, such as fcf:FNFX1_0187. These are probably homologs, not this organism's own genes.

1. L-Arogenate hydro-lyase (decarboxylating), EC 4.2.1.51, 4.2.1.91
   Pretyrosine + H+ => L-Phenylalanine + H2O + CO2  (cytosol)
   Genes: fcf:FNFX1_0187 or ftd:AS84_1794

2. Dahpsyn-Rxn.N, EC 2.5.1.54, 4.1.2.15
   D-Erythrose4-phosphate + H2O + Phosphoenolpyruvate => Phosphate + DAHP  (cytosol)
   Genes: ftn:FTN_0842

3. 3-Dehydroquinate-Synthase-Rxn.D, EC 4.2.3.4
   DAHP => Phosphate + 5-Dehydroquinate  (cytosol)
   Genes: ftd:AS84_1378

4. 3-DEHYDROQUINATE-DEHYDRATASE-RXN, EC 4.2.1.10
   5-Dehydroquinate <=> 3-Dehydroshikimate + H2O  (cytosol)
   Genes: ftu:FTT_0471

5. Shikimate 5-Dehydrogenase, EC 1.1.1.25, 1.1.1.282
   NADP + Shikimate <=> NADPH + H+ + 3-Dehydroshikimate  (cytosol)
   Genes: ftd:AS84_175 or fcf:FNFX1_0068

6. ATP:shikimate 3-phosphotransferase, EC 2.7.1.71
   Shikimate + ATP <=> 3-phosphoshikimate + ADP + H+  (cytosol)
   Genes: ftd:AS84_1377

7. 3-Phosphoshikimate 1-Carboxyvinyltransferase, EC 2.5.1.19
   Phosphoenolpyruvate + 3-phosphoshikimate => Phosphate + 5-O--1-Carboxyvinyl-3-phosphoshikimate  (cytosol)
   Genes: ftn:FTN_1091

8. Chorismate Synthase, EC 4.2.3.5
   5-O--1-Carboxyvinyl-3-phosphoshikimate => Chorismate + Phosphate  (cytosol)
   Genes: fcf:FNFX1_0395

9. ANS, EC 4.1.3.27
   L-Glutamine + Chorismate => Anthranilate + Pyruvate + L-Glutamate + H+  (cytosol)
   Genes: ftn:FTN_1777 or ftn:FTN_0823 or ftd:AS84_705

10. ANPRT, EC 2.4.2.18
   Anthranilate + PRPP => N-5-phosphoribosyl-anthranilate + PPi + H+  (cytosol)
   Genes: daa:AKL17_1428 or ftn:FTN_1776

11. Pra Isomerase, EC 5.3.1.24
   N-5-phosphoribosyl-anthranilate <=> 1-(2-carboxyphenylamino)-1-deoxyribulose 5-phosphate  (cytosol)
   Genes: ftn:FTN_1770

12. 1-(2-Carboxyphenylamino)-1-deoxy-D-ribulose-5-phosphate, EC 4.1.1.48
   1-(2-carboxyphenylamino)-1-deoxyribulose 5-phosphate + H+ => H2O + CO2 + Indoleglycerol phosphate  (cytosol)
   Genes: ftn:FTN_1770

13. (1S,2R)-1-C-(Indol-3-Yl)Glycerol 3-Phosphate D-Glyceraldehyde-3-Phosphate-Lyase, EC 4.1.2.8, 4.2.1.20
   Indoleglycerol phosphate <=> Glyceraldehyde3-phosphate + indol  (cytosol)
   Genes: ftu:FTT_1773c or fcf:FNFX1_1776

14. L-Serine hydro-lyase (adding indoleglycerol-phosphate), EC 4.2.1.122, 4.2.1.20
   L-Serine + indol => L-Tryptophan + H2O  (cytosol)
   Genes: ftu:FTT_1773c or fcf:FNFX1_1776

15. Chorismate Pyruvate-Lyase (Amino-Accepting; Anthranilate-Forming), EC 4.1.3.27
   NH3 + Chorismate => H2O + Pyruvate + H+ + Anthranilate  (cytosol)
   Genes: ftn:FTN_1777 or ftn:FTN_0823 or ftd:AS84_705

16. Chorismate Mutase, EC 5.4.99.5
   Chorismate => Prephenate  (cytosol)
   Genes: mmh:Mmah_1023 or fcn:FN3523_0030 or ftu:FTT_0834

17. Prephenate Dehydrogenase, EC 1.3.1.12
   Prephenate + NAD => p-hydroxyphenylpyruvate + NADH + CO2  (cytosol)
   Genes: ftn:FTN_0055 or tfo:BFO_1679

18. Prephenate Dehydratase, EC 4.2.1.51, 4.2.1.91
   H+ + Prephenate => Phenylpyruvate + H2O + CO2  (cytosol)
   Genes: fcf:FNFX1_0187 or ftd:AS84_1794

19. L-arogenate:2-oxoglutarate aminotransferase, EC 2.6.1.57, 2.6.1.78
   Oxaloacetate + Pretyrosine <=> L-Aspartate + Prephenate  (cytosol)
   Genes: mdv:C5Q96_00430

Genes: fcf:FNFX1_0395, ftn:FTN_1777, ftn:FTN_0823, ftd:AS84_705, ftu:FTT_0471, ftn:FTN_0055, tfo:BFO_1679, ftu:FTT_1773c, fcf:FNFX1_1776, fcf:FNFX1_0187, ftd:AS84_1794, ftd:AS84_1378, ftn:FTN_0842, mmh:Mmah_1023, fcn:FN3523_0030, ftu:FTT_0834, ftd:AS84_1377, mdv:C5Q96_00430, daa:AKL17_1428, ftn:FTN_1776, ftn:FTN_1770, ftd:AS84_175, fcf:FNFX1_0068, ftn:FTN_1091

Subsystem: Phenylalanine, tyrosine and tryptophan biosynthesis